Path2Models BMID000000141371: Atrazine degradation
Organism: Nitrosococcus watsoni (strain C-113)
1 reaction and 6 genes.
The model assigns no subsystems; reactions are grouped by the KEGG pathway of their KEGG reaction, so a group may be only a fragment of its pathway. Arrows are two-way because the pipeline did not curate directions.

1. Urea amidohydrolase (MNXR5297_i), EC 3.5.1.5
   2 H(+) + urea + H2O <=> CO(2) + 2 NH4(+)  (intracellular)
   Genes: Nwat_0208 or Nwat_0209 or Nwat_0210 or MetaCyc_GHXU_214_MONOMER or MetaCyc_GHXU_212_MONOMER or MetaCyc_GHXU_213_MONOMER
   KEGG R00131

Genes: Nwat_0208, Nwat_0209, Nwat_0210, MetaCyc_GHXU_214_MONOMER, MetaCyc_GHXU_212_MONOMER, MetaCyc_GHXU_213_MONOMER